Reactions with no subsystem in Corynebacterium glutamicum ATCC 13032 (part 4 of 4)
Subsystem of smoment_iCW773 (sulheim/metabolite-release), a genome-scale metabolic model of Corynebacterium glutamicum ATCC 13032. It holds 629 reactions and 340 genes.

- (3R)-3-Hydroxyacyl-[acyl-carrier protein] + NADP+ + 0.000117835 Pseudo-metabolite representing the preotein pool => Acetoacetyl-ACP + H+ + NADPH in the cytosol. 3OAR40_reverse, encoded by CGL_RS01500 and CGL_RS03705.
- (R)-3-Hydroxyhexanoyl-[acyl-carrier protein] + NADP+ + 0.000117835 Pseudo-metabolite representing the preotein pool => 3-Oxohexanoyl-[acyl-carrier protein] + H+ + NADPH in the cytosol. 3OAR60_reverse, encoded by CGL_RS01500 and CGL_RS03705.
- (R)-3-Hydroxyoctanoyl-[acyl-carrier protein] + NADP+ + 0.000117835 Pseudo-metabolite representing the preotein pool => 3-Oxooctanoyl-[acyl-carrier protein] + H+ + NADPH in the cytosol. 3OAR80_reverse, encoded by CGL_RS01500 and CGL_RS03705.
- ADP + D-Alanyl-D-alanine + H+ + Phosphate + 0.00691317 Pseudo-metabolite representing the preotein pool => 2 D-Alanine + ATP in the cytosol. ALAALAr_reverse, encoded by CGL_RS06575.
- D-Alanine + 7.9101e-05 Pseudo-metabolite representing the preotein pool => L-Alanine in the cytosol. ALAR_reverse, encoded by alr.
- D-Glucosamine 6-phosphate + 0.00822006 Pseudo-metabolite representing the preotein pool => D-Glucosamine 1-phosphate in the cytosol. PGAMT_reverse, encoded by glmM.
- cis-dec-3-enoyl-[acyl-carrier protein] (n-C10:1) => trans-Dec-2-enoyl-[acyl-carrier protein] in the cytosol. T2DECAI_reverse, no gene assigned.
- dTDPglucose + Diphosphate + 0.00140845 Pseudo-metabolite representing the preotein pool => dTTP + D-Glucose 1-phosphate + H+ in the cytosol. G1PTT_reverse, encoded by rfbA.
- ADP + dTTP + 8.43914e-05 Pseudo-metabolite representing the preotein pool => ATP + dTDP in the cytosol. NDPK4_reverse, encoded by ndk.
- ADP + dTDP + 0.00209177 Pseudo-metabolite representing the preotein pool => ATP + dTMP in the cytosol. DTMPK_reverse, encoded by CGL_RS03750.
- Isocitrate + 0.000139347 Pseudo-metabolite representing the preotein pool => cis-Aconitate + H2O in the cytosol. ACONTb_reverse, encoded by can.
- cis-Aconitate + H2O + 0.000139347 Pseudo-metabolite representing the preotein pool => Citrate in the cytosol. ACONTa_reverse, encoded by can.
- S-Adenosyl-4-methylthio-2-oxobutanoate + 7,8-Diaminononanoate + 0.000430886 Pseudo-metabolite representing the preotein pool => 8-Amino-7-oxononanoate + S-Adenosyl-L-methionine in the cytosol. AMAOTr_reverse, encoded by CGL_RS12995.
- 2 S-Adenosyl-L-methionine + Uroporphyrinogen III + 0.000463979 Pseudo-metabolite representing the preotein pool => 2 S-Adenosyl-L-homocysteine + dihydrosirohydrochlorin（precorrin 2） + H+ in the cytosol. uroporphyrinogen methyltransferase (EC 2.1.1.107), encoded by Cgl0429.
- 2 S-Adenosyl-L-methionine + Uroporphyrinogen III + 0.000191723 Pseudo-metabolite representing the preotein pool => 2 S-Adenosyl-L-homocysteine + dihydrosirohydrochlorin（precorrin 2） + H+ in the cytosol. uroporphyrinogen methyltransferase (EC 2.1.1.107), encoded by cobA.
- Dihydromonapterin-triphosphate + 5.26388e-07 Pseudo-metabolite representing the preotein pool => 2-Amino-4-hydroxy-6-(erythro-1,2,3-trihydroxypropyl)dihydropteridine triphosphate in the cytosol. DHPTPE_reverse, encoded by folB.
- 5-Amino-4-oxopentanoate + 0.0501268 Pseudo-metabolite representing the preotein pool => L-Glutamate 1-semialdehyde in the cytosol. G1SAT_reverse, encoded by hemL.
- 2 Reduced glutathione + NADP+ + 5.9609e-05 Pseudo-metabolite representing the preotein pool => Oxidized glutathione + H+ + NADPH in the cytosol. GTHOr_reverse, encoded by mtr.
- Isochorismate + 0.00109494 Pseudo-metabolite representing the preotein pool => chorismate in the cytosol. ICHORS_reverse, encoded by CGL_RS06430.
- Dimethylallyl diphosphate + 2.72666e-06 Pseudo-metabolite representing the preotein pool => Isopentenyl diphosphate in the cytosol. IPDDI_reverse, encoded by idi.
- Dimethylallyl diphosphate + Isopentenyl diphosphate + 0.0177051 Pseudo-metabolite representing the preotein pool => Geranyl diphosphate + Diphosphate in the cytosol. dimethylallyltranstransferase (EC 2.5.1.1), encoded by Cgl0626.
- Geranyl diphosphate + Isopentenyl diphosphate + 0.00151397 Pseudo-metabolite representing the preotein pool => Farnesyl diphosphate + Diphosphate in the cytosol. geranyltranstransferase (EC 2.5.1.10), encoded by Cgl0626.
- Geranyl diphosphate + Isopentenyl diphosphate + 0.00167487 Pseudo-metabolite representing the preotein pool => Farnesyl diphosphate + Diphosphate in the cytosol. geranyltranstransferase (EC 2.5.1.10), encoded by CGL_RS12560.
- Dimethylallyl diphosphate + Isopentenyl diphosphate + 0.0165253 Pseudo-metabolite representing the preotein pool => Geranyl diphosphate + Diphosphate in the cytosol. dimethylallyltranstransferase (EC 2.5.1.1), encoded by Cgl2172.
- ADP + FMN + H+ + 0.00514835 Pseudo-metabolite representing the preotein pool => ATP + Riboflavin in the cytosol. RBFK_reverse, encoded by CGL_RS09840.
- O-Acetyl-L-serine + CoA + 5.27427e-06 Pseudo-metabolite representing the preotein pool => Acetyl-CoA + L-Serine in the cytosol. SERAT_reverse, encoded by Cgl2563.
- D-Fructose 6-phosphate + 1.1151e-05 Pseudo-metabolite representing the preotein pool => D-Glucose 6-phosphate in the cytosol. PGI_reverse, encoded by pgi.
- 5-[(5-phospho-1-deoxyribulos-1-ylamino)methylideneamino]-1-(5-phosphoribosyl)imidazole-4-carboxamide + 0.000933682 Pseudo-metabolite representing the preotein pool => 1-(5-Phosphoribosyl)-5-[(5-phosphoribosylamino)methylideneamino]imidazole-4-carboxamide in the cytosol. PRMICI_reverse, encoded by priA.
- Acetoacetyl-CoA + CoA + 4.72794e-08 Pseudo-metabolite representing the preotein pool => 2 Acetyl-CoA in the cytosol. ACACT1r_reverse, encoded by CGL_RS11860.
- Crotonoyl-CoA + FADH2 + 1.63419e-06 Pseudo-metabolite representing the preotein pool => Butanoyl-CoA + FAD in the cytosol. ACOAD1f_reverse, encoded by CGL_RS01510.
- FADH2 + Trans-Hex-2-enoyl-CoA + 1.63419e-06 Pseudo-metabolite representing the preotein pool => FAD + Hexanoyl-CoA (n-C6:0CoA) in the cytosol. ACOAD2f_reverse, encoded by CGL_RS01510.
- FADH2 + Trans-Oct-2-enoyl-CoA + 1.63419e-06 Pseudo-metabolite representing the preotein pool => FAD + Octanoyl-CoA (n-C8:0CoA) in the cytosol. ACOAD3f_reverse, encoded by CGL_RS01510.
- Trans-Dec-2-enoyl-CoA + FADH2 + 1.63419e-06 Pseudo-metabolite representing the preotein pool => Decanoyl-CoA (n-C10:0CoA) + FAD in the cytosol. ACOAD4f_reverse, encoded by CGL_RS01510.
- Trans-Dodec-2-enoyl-CoA + FADH2 + 1.63419e-06 Pseudo-metabolite representing the preotein pool => Dodecanoyl-CoA (n-C12:0CoA) + FAD in the cytosol. ACOAD5f_reverse, encoded by CGL_RS01510.
- FADH2 + Trans-Tetradec-2-enoyl-CoA + 1.63419e-06 Pseudo-metabolite representing the preotein pool => FAD + Tetradecanoyl-CoA (n-C14:0CoA) in the cytosol. ACOAD6f_reverse, encoded by CGL_RS01510.
- FADH2 + Trans-Hexadec-2-enoyl-CoA + 1.63419e-06 Pseudo-metabolite representing the preotein pool => FAD + Palmitoyl-CoA (n-C16:0CoA) in the cytosol. ACOAD7f_reverse, encoded by CGL_RS01510.
- FADH2 + Trans-Octadec-2-enoyl-CoA + 1.63419e-06 Pseudo-metabolite representing the preotein pool => FAD + Stearoyl-CoA (n-C18:0CoA) in the cytosol. ACOAD8f_reverse, encoded by CGL_RS01510.
- 2 ADP + 0.000165652 Pseudo-metabolite representing the preotein pool => AMP + ATP in the cytosol. ADK1_reverse, encoded by CGL_RS02805.
- ADP + GDP + 8.1845e-07 Pseudo-metabolite representing the preotein pool => AMP + GTP in the cytosol. ADK3_reverse, encoded by CGL_RS01650.
- ADP + IDP + 8.1845e-07 Pseudo-metabolite representing the preotein pool => AMP + ITP in the cytosol. ADK4_reverse, encoded by CGL_RS01650.
- ADP + GDP + 1.99668e-05 Pseudo-metabolite representing the preotein pool => ATP + GMP in the cytosol. GK1_reverse, encoded by gmk.
- ADP + GTP + 8.43914e-05 Pseudo-metabolite representing the preotein pool => ATP + GDP in the cytosol. NDPK1_reverse, encoded by ndk.
- ADP + dGTP + 8.43914e-05 Pseudo-metabolite representing the preotein pool => ATP + dGDP in the cytosol. NDPK5_reverse, encoded by ndk.
- ADP + dGDP + 1.99668e-05 Pseudo-metabolite representing the preotein pool => ATP + dGMP in the cytosol. DGK1_reverse, encoded by gmk.
- ADP + dCTP + 8.43914e-05 Pseudo-metabolite representing the preotein pool => ATP + dCDP in the cytosol. NDPK7_reverse, encoded by ndk.
- ADP + dCDP + 7.34975e-05 Pseudo-metabolite representing the preotein pool => ATP + dCMP in the cytosol. CYTK2_reverse, encoded by Cgl1427.
- ADP + dATP + 8.43914e-05 Pseudo-metabolite representing the preotein pool => ATP + dADP in the cytosol. NDPK8_reverse, encoded by ndk.
- ADP + dADP + 0.000165652 Pseudo-metabolite representing the preotein pool => ATP + dAMP in the cytosol. ADK2_reverse, encoded by CGL_RS02805.
- Deamino-NAD+ + Diphosphate + 0.000483107 Pseudo-metabolite representing the preotein pool => ATP + H+ + Nicotinate D-ribonucleotide in the cytosol. NNATr_reverse, encoded by nadD.
- ADP + Nicotinate D-ribonucleotide + Phosphate + Diphosphate => ATP + H2O + Nicotinate + 5-Phospho-alpha-D-ribose 1-diphosphate in the cytosol. NAMNPP_reverse, encoded by CGL_RS12515.
- Hypoxanthine + 5-Phospho-alpha-D-ribose 1-diphosphate + 0.00219475 Pseudo-metabolite representing the preotein pool => IMP + Diphosphate in the cytosol. hypoxanthine phosphoribosyltransferase (Hypoxanthine) (EC 2.4.2.8), encoded by tilS.
- H2O + IMP + NAD+ + 0.00775108 Pseudo-metabolite representing the preotein pool => H+ + NADH + Xanthosine 5'-phosphate in the cytosol. IMP dehydrogenase (EC 1.1.1.205), encoded by guaB.
- H2O + IMP + NAD+ + 0.00144425 Pseudo-metabolite representing the preotein pool => H+ + NADH + Xanthosine 5'-phosphate in the cytosol. IMP dehydrogenase (EC 1.1.1.205), encoded by CGL_RS03035.
- H2O + IMP + NAD+ + 0.00184545 Pseudo-metabolite representing the preotein pool => H+ + NADH + Xanthosine 5'-phosphate in the cytosol. IMP dehydrogenase (EC 1.1.1.205), encoded by CGL_RS13355.
- 5-Phospho-alpha-D-ribose 1-diphosphate + Uracil + 0.0029239 Pseudo-metabolite representing the preotein pool => Diphosphate + UMP in the cytosol. uracil phosphoribosyltransferase (EC 2.4.2.9), encoded by upp.
- AMP + H+ + 5-Phospho-alpha-D-ribose 1-diphosphate + 0.00154322 Pseudo-metabolite representing the preotein pool => ATP + alpha-D-Ribose 5-phosphate in the cytosol. PRPPS_reverse, encoded by CGL_RS04725.
- Orotate + 5-Phospho-alpha-D-ribose 1-diphosphate + 4.11339e-05 Pseudo-metabolite representing the preotein pool => Orotidine 5'-phosphate + Diphosphate in the cytosol. ORPT_reverse, encoded by pyrE.
- Hypoxanthine + 5-Phospho-alpha-D-ribose 1-diphosphate + 0.00114882 Pseudo-metabolite representing the preotein pool => IMP + Diphosphate in the cytosol. hypoxanthine phosphoribosyltransferase (Hypoxanthine) (EC 2.4.2.8), encoded by CGL_RS07345.
- 5-Phospho-alpha-D-ribose 1-diphosphate + Uracil + 0.00271993 Pseudo-metabolite representing the preotein pool => Diphosphate + UMP in the cytosol. uracil phosphoribosyltransferase (EC 2.4.2.9), encoded by pyrR.
- ADP + UDP + 0.000295852 Pseudo-metabolite representing the preotein pool => ATP + UMP in the cytosol. UMPK_reverse, encoded by pyrH.
- ADP + Diphosphate => ATP + Phosphate in the cytosol. PPKr_reverse, no gene assigned.
- 6-phospho-D-glucono-1,5-lactone + H+ + NADPH + 1.19869e-05 Pseudo-metabolite representing the preotein pool => D-Glucose 6-phosphate + NADP+ in the cytosol. G6PDH2r_reverse, encoded by Cgl1576.
- 5-phosphoribosyl-5-carboxyaminoimidazole + 0.000319442 Pseudo-metabolite representing the preotein pool => 5-amino-1-(5-phospho-D-ribosyl)imidazole-4-carboxylate in the cytosol. AIRC3_reverse, encoded by purE.
- N-Carbamoyl-L-aspartate + H+ + 0.0001463 Pseudo-metabolite representing the preotein pool => (S)-Dihydroorotate + H2O in the cytosol. DHORTS_reverse, encoded by CGL_RS08060.
- 5-Formamido-1-(5-phospho-D-ribosyl)imidazole-4-carboxamide => H2O + IMP in the cytosol. IMPC_reverse, no gene assigned.
- Acetyl phosphate + ADP + 4.84232e-05 Pseudo-metabolite representing the preotein pool => Acetate + ATP in the cytosol. ACKr_reverse, encoded by CGL_RS13720.
- Acetyl phosphate + CoA + 2.67166e-05 Pseudo-metabolite representing the preotein pool => Acetyl-CoA + Phosphate in the cytosol. PTAr_reverse, encoded by Cgl2753.
- 4-Phospho-L-aspartate + H+ + NADPH + 0.000117579 Pseudo-metabolite representing the preotein pool => L-Aspartate 4-semialdehyde + NADP+ + Phosphate in the cytosol. ASAD_reverse, encoded by CGL_RS01335.
- L-Aspartate 4-semialdehyde + H+ + NADPH + 0.000393292 Pseudo-metabolite representing the preotein pool => L-Homoserine + NADP+ in the cytosol. HSDy_reverse, encoded by CGL_RS05895.
- L-Homoserine + Succinyl-CoA => CoA + O-Succinyl-L-homoserine in the cytosol. HSST_2, no gene assigned.
- 4-Phospho-L-aspartate + ADP + 0.00184851 Pseudo-metabolite representing the preotein pool => L-Aspartate + ATP in the cytosol. ASPK_reverse, encoded by CGL_RS01330.
- meso-2,6-Diaminoheptanedioate + 0.0002263 Pseudo-metabolite representing the preotein pool => LL-2,6-Diaminoheptanedioate in the cytosol. DAPE_reverse, encoded by dapF.
- 5-O-(1-Carboxyvinyl)-3-phosphoshikimate + Phosphate + 0.00223042 Pseudo-metabolite representing the preotein pool => Phosphoenolpyruvate + Shikimate 5-phosphate in the cytosol. PSCVT_reverse, encoded by aroA.
- ADP + H+ + Phosphoenolpyruvate + 2.25155e-05 Pseudo-metabolite representing the preotein pool => ATP + Pyruvate in the cytosol. pyruvate kinase (EC 2.7.1.40), encoded by pyk.
- H2O + Phosphoenolpyruvate + 0.000188491 Pseudo-metabolite representing the preotein pool => D-Glycerate 2-phosphate in the cytosol. ENO_reverse, encoded by eno.
- D-Glycerate 2-phosphate + 4.31785e-05 Pseudo-metabolite representing the preotein pool => 3-Phospho-D-glycerate in the cytosol. PGM_reverse_num1, encoded by Cgl1058.
- 3-Phospho-D-glycerate + 4.31785e-05 Pseudo-metabolite representing the preotein pool => D-Glycerate 2-phosphate in the cytosol. phosphoglycerate mutase (EC 5.4.2.12), encoded by Cgl1058.
- D-Glycerate 2-phosphate + 7.62259e-05 Pseudo-metabolite representing the preotein pool => 3-Phospho-D-glycerate in the cytosol. PGM_reverse_num2, encoded by CGL_RS11080.
- 3-Phospho-D-glycerate + ATP + 1.83084e-05 Pseudo-metabolite representing the preotein pool => 3-Phospho-D-glyceroyl phosphate + ADP in the cytosol. PGK_reverse, encoded by pgk.
- 3-Phospho-D-glycerate + 7.62259e-05 Pseudo-metabolite representing the preotein pool => D-Glycerate 2-phosphate in the cytosol. phosphoglycerate mutase (EC 5.4.2.12), encoded by CGL_RS11080.
- D-Glycerate 2-phosphate + 4.90781e-05 Pseudo-metabolite representing the preotein pool => 3-Phospho-D-glycerate in the cytosol. PGM_reverse_num3, encoded by CGL_RS11650.
- 3-Phospho-D-glycerate + 4.90781e-05 Pseudo-metabolite representing the preotein pool => D-Glycerate 2-phosphate in the cytosol. phosphoglycerate mutase (EC 5.4.2.12), encoded by CGL_RS11650.
- D-Glycerate 2-phosphate => 3-Phospho-D-glycerate in the cytosol. PGM_reverse_num4, encoded by cg3506.
- 3-Phospho-D-glycerate => D-Glycerate 2-phosphate in the cytosol. phosphoglycerate mutase (EC 5.4.2.12), encoded by cg3506.
- D-Glycerate 2-phosphate + 5.0916e-05 Pseudo-metabolite representing the preotein pool => 3-Phospho-D-glycerate in the cytosol. PGM_reverse_num5, encoded by CGL_RS02055.
- 3-Phospho-D-glycerate + 5.0916e-05 Pseudo-metabolite representing the preotein pool => D-Glycerate 2-phosphate in the cytosol. phosphoglycerate mutase (EC 5.4.2.12), encoded by CGL_RS02055.
- ADP + H+ + Phosphoenolpyruvate + 6.40272e-06 Pseudo-metabolite representing the preotein pool => ATP + Pyruvate in the cytosol. pyruvate kinase (EC 2.7.1.40), encoded by Cgl2910.
- 3-Carboxy-3-hydroxy-4-methylpentanoate + 0.00641518 Pseudo-metabolite representing the preotein pool => 2-Isopropylmaleate + H2O in the cytosol. IPPMIb_reverse, encoded by leuC and leuD.
- 2-Isopropylmaleate + H2O + 0.00641518 Pseudo-metabolite representing the preotein pool => 3-Carboxy-2-hydroxy-4-methylpentanoate in the cytosol. IPPMIa_reverse, encoded by leuC and leuD.
- (S)-2-Acetolactate + H+ + NADPH + 0.00478937 Pseudo-metabolite representing the preotein pool => (R)-2,3-Dihydroxy-3-methylbutanoate + NADP+ in the cytosol. KARA1_reverse, encoded by ilvC.
- (R)-2,3-Dihydroxy-3-methylpentanoate + NADP+ + 0.00478937 Pseudo-metabolite representing the preotein pool => (S)-2-Aceto-2-hydroxybutanoate + H+ + NADPH in the cytosol. KARA2_reverse, encoded by ilvC.
- Adenosine + H2O + 0.000470846 Pseudo-metabolite representing the preotein pool => Adenine + D-Ribose in the cytosol. adenosine hydrolase (EC 3.2.2.8), encoded by Cgl0761.
- Adenosine + H2O + 0.000552428 Pseudo-metabolite representing the preotein pool => Adenine + D-Ribose in the cytosol. adenosine hydrolase (EC 3.2.2.8), encoded by CGL_RS04600.
- H2O + Sucrose 6-phosphate + 4.70871e-08 Pseudo-metabolite representing the preotein pool => D-Fructose + D-Glucose 6-phosphate in the cytosol. beta-fructofuranosidase (EC 3.2.1.26), encoded by CGL_RS05570.
- ATP + D-Gluconate + 0.00158884 Pseudo-metabolite representing the preotein pool => 6-Phospho-D-gluconate + ADP + H+ in the cytosol. gluconokinase (EC 2.7.1.12), encoded by CGL_RS14985.
- 2-Methyl-3-oxopropanoate + CoA + H2O + NAD+ + 0.00370651 Pseudo-metabolite representing the preotein pool => Bicarbonate + NADH + Propanoyl-CoA in the cytosol. methylmalonate-semialdehyde dehydrogenase (EC 1.2.1.27), encoded by Cgl0295.
- 2-Phosphoglycolate + H2O + 0.000305601 Pseudo-metabolite representing the preotein pool => Glycolate + Phosphate in the cytosol. Phosphoglycolate phosphatase (EC 3.1.3.18), encoded by Cgl1462.
- H2O + L-Prolinylglycine + 6.13192e-05 Pseudo-metabolite representing the preotein pool => Glycine + L-Proline in the cytosol. aminopeptidase (pro-gly) (EC 3.4.11.2), encoded by CGL_RS10940.
- H2O + NADP+ + Succinic semialdehyde + 0.00277299 Pseudo-metabolite representing the preotein pool => 2 H+ + NADPH + Succinate in the cytosol. succinate-semialdehyde dehydrogenase (NADP) (EC 1.2.1.16), encoded by CGL_RS02460.
- H2O + NADP+ + Succinic semialdehyde + 0.00324867 Pseudo-metabolite representing the preotein pool => 2 H+ + NADPH + Succinate in the cytosol. succinate-semialdehyde dehydrogenase (NADP) (EC 1.2.1.16), encoded by CGL_RS13525.
- dTDPglucose + 0.00014713 Pseudo-metabolite representing the preotein pool => dTDP-4-dehydro-6-deoxy-D-glucose + H2O in the cytosol. dTDPglucose 4,6-dehydratase (EC 4.2.1.46), encoded by Cgl0334.
- dTDPglucose + 0.000230553 Pseudo-metabolite representing the preotein pool => dTDP-4-dehydro-6-deoxy-D-glucose + H2O in the cytosol. dTDPglucose 4,6-dehydratase (EC 4.2.1.46), encoded by CGL_RS01805.
- apoprotein + CoA + 0.0524964 Pseudo-metabolite representing the preotein pool => acyl carrier protein + H+ + Adenosine 3',5'-bisphosphate in the cytosol. acyl-carrier protein synthase (EC 2.7.8.7), encoded by CGL_RS13375.
- apoprotein + CoA + 0.0470671 Pseudo-metabolite representing the preotein pool => acyl carrier protein + H+ + Adenosine 3',5'-bisphosphate in the cytosol. acyl-carrier protein synthase (EC 2.7.8.7), encoded by Cgl2872.
- GTP + H2O => Cyclic pyranopterin monophosphate + Diphosphate in the cytosol. cyclic pyranopterin monophosphate synthase (EC 4.1.99.18), encoded by Cgl0210.
- 2,5-Diamino-6-(ribosylamino)-4-(3H)-pyrimidinone 5'-phosphate + H2O + H+ + 0.00113072 Pseudo-metabolite representing the preotein pool => 5-Amino-6-(5'-phosphoribosylamino)uracil + Ammonium in the cytosol. diaminohydroxyphosphoribosylaminopryrimidine deaminase (25drapp) (EC 3.5.4.26), encoded by CGL_RS09435.
- 4-Aminobenzoate + 6-hydroxymethyl-dihydropterin pyrophosphate + 0.000104658 Pseudo-metabolite representing the preotein pool => Dihydropteroate + Diphosphate in the cytosol. dihydropteroate synthase (EC 2.5.1.15), encoded by Cgl2694.
- Guanosine 3'-diphosphate 5'-triphosphate + H2O + 0.000865461 Pseudo-metabolite representing the preotein pool => H+ + Phosphate + Guanosine 3',5'-bis(diphosphate) in the cytosol. guanosine-5'-triphosphate,3'-diphosphate diphosphatase (EC 3.6.1.40), encoded by Cgl0373.
- 2 H+ + Molybdate + Adenylated molybdopterin + 1.65869e-06 Pseudo-metabolite representing the preotein pool => AMP + Cu2+ + H2O + Molybdenum cofactor in the cytosol. molybdenum cofactor synthase, encoded by glp.
- 2 H+ + Molybdate + Adenylated molybdopterin + 1.57817e-06 Pseudo-metabolite representing the preotein pool => AMP + Cu2+ + H2O + Molybdenum cofactor in the cytosol. molybdenum cofactor synthase, encoded by CGL_RS05960.
- CoA + Malonate semialdehyde + NAD+ => Acetyl-CoA + CO2 + NADH in the cytosol. malonate-semialdehyde dehydrogenase (EC 1.2.1.18), encoded by Cgl0295.
- H2O + NAD+ + 0.000189936 Pseudo-metabolite representing the preotein pool => AMP + 2 H+ + NMN in the cytosol. NAD diphosphatase (EC 3.6.1.22), encoded by ligA.
- H2O + NADP+ + 1.45344e-06 Pseudo-metabolite representing the preotein pool => NAD+ + Phosphate in the cytosol. NADP phosphatase, encoded by CGL_RS02110.
- H2O + NADP+ + 5.49655e-07 Pseudo-metabolite representing the preotein pool => NAD+ + Phosphate in the cytosol. NADP phosphatase, encoded by CGL_RS05745.
- beta-Alanine + ATP + (R)-Pantoate + 0.00350012 Pseudo-metabolite representing the preotein pool => AMP + H+ + (R)-Pantothenate + Diphosphate in the cytosol. pantothenate synthase (EC 6.3.2.1), encoded by CGL_RS13400.
- 2-Methyl-4-amino-5-hydroxymethylpyrimidine diphosphate + 4-Methyl-5-(2-phosphoethyl)-thiazole + H+ + 6.43147e-06 Pseudo-metabolite representing the preotein pool => Diphosphate + Thiamin monophosphate in the cytosol. thiamine-phosphate diphosphorylase (EC 2.5.1.3), encoded by CGL_RS10130.
- 2-Methyl-4-amino-5-hydroxymethylpyrimidine diphosphate + 4-Methyl-5-(2-phosphoethyl)-thiazole + H+ + 5.52203e-06 Pseudo-metabolite representing the preotein pool => Diphosphate + Thiamin monophosphate in the cytosol. thiamine-phosphate diphosphorylase (EC 2.5.1.3), encoded by CGL_RS00535.
- 2 H+ + Adenylated molybdopterin + tungstate + 1.65869e-06 Pseudo-metabolite representing the preotein pool => AMP + Cu2+ + H2O + Tungsten binding cofactor in the cytosol. tungsten pterin cofactor synthase, encoded by glp.
- 2 H+ + Adenylated molybdopterin + tungstate + 1.57817e-06 Pseudo-metabolite representing the preotein pool => AMP + Cu2+ + H2O + Tungsten binding cofactor in the cytosol. tungsten pterin cofactor synthase, encoded by CGL_RS05960.
- Cys-Gly + H2O + 6.13192e-05 Pseudo-metabolite representing the preotein pool => L-Cysteine + Glycine in the cytosol. alanyl aminopeptidase (cys-gly) (EC 3.4.11.2), encoded by CGL_RS10940.
- Hydrogen cyanide + Mercaptopyruvate + 1.77033e-05 Pseudo-metabolite representing the preotein pool => H+ + Pyruvate + Thiocyanate in the cytosol. 3-mercaptopyruvate sulfurtransferase (EC 2.8.1.2), encoded by CGL_RS07125.
- Hydrogen cyanide + Mercaptopyruvate + 1.52223e-05 Pseudo-metabolite representing the preotein pool => H+ + Pyruvate + Thiocyanate in the cytosol. 3-mercaptopyruvate sulfurtransferase (EC 2.8.1.2), encoded by CGL_RS13835.
- Glycogen + Phosphate + 0.000296335 Pseudo-metabolite representing the preotein pool => D-Glucose 1-phosphate in the cytosol. glycogen phosphorylase (EC 2.4.1.1), encoded by Cgl2087.
- branching glycogen + Phosphate + 0.000296335 Pseudo-metabolite representing the preotein pool => D-Glucose 1-phosphate in the cytosol. glycogen phosphorylase (EC 2.4.1.1), encoded by Cgl2087.
- Hydrogen cyanide + Thiosulfate + 6.07671e-05 Pseudo-metabolite representing the preotein pool => H+ + Sulfite + Thiocyanate in the cytosol. Cyanide sulfurtransferase (EC 2.8.1.1), encoded by CGL_RS07125.
- Hydrogen cyanide + Thiosulfate + 5.2251e-05 Pseudo-metabolite representing the preotein pool => H+ + Sulfite + Thiocyanate in the cytosol. Cyanide sulfurtransferase (EC 2.8.1.1), encoded by CGL_RS13835.
- Hydrogen cyanide + Thiosulfate + 2.18879e-05 Pseudo-metabolite representing the preotein pool => H+ + Sulfite + Thiocyanate in the cytosol. Cyanide sulfurtransferase (EC 2.8.1.1), encoded by CGL_RS00305.
- Hydrogen cyanide + Thiosulfate + 4.13841e-05 Pseudo-metabolite representing the preotein pool => H+ + Sulfite + Thiocyanate in the cytosol. Cyanide sulfurtransferase (EC 2.8.1.1), encoded by CGL_RS00310.
- L-Methionine Sulfoxide + Reduced thioredoxin => H2O + L-Methionine + Oxidized thioredoxin in the cytosol. L-methionine-S-oxide reductase (EC 1.8.4.5), encoded by msrA.
- H+ + NADH + 2 Nitric oxide + 1.27654e-06 Pseudo-metabolite representing the preotein pool => H2O + Nitrous oxide + NAD+ in the cytosol. NADH:flavorubredoxin oxidoreductase, encoded by CGL_RS00550.
- dCTP + H2O + H+ + 3.21419e-05 Pseudo-metabolite representing the preotein pool => dUTP + Ammonium in the cytosol. dCTP deaminase (EC 3.5.4.13), encoded by Cgl0228.
- Guanosine + H2O + 0.000551028 Pseudo-metabolite representing the preotein pool => Guanine + D-Ribose in the cytosol. GSNHYDROLASE (EC 3.2.2.8), encoded by CGL_RS05710.
- H2O + Xanthosine + 0.00107222 Pseudo-metabolite representing the preotein pool => D-Ribose + Xanthine in the cytosol. Xanthosine hydrolase (EC 3.2.2.8), encoded by Cgl1178.
- H2O + Xanthosine + 0.000557207 Pseudo-metabolite representing the preotein pool => D-Ribose + Xanthine in the cytosol. Xanthosine hydrolase (EC 3.2.2.8), encoded by CGL_RS13915.
- H+ + NADPH + Ubiquinone-8 + 1.2391e-05 Pseudo-metabolite representing the preotein pool => NADP+ + Ubiquinol-8 in the cytosol. NADPH Quinone Reductase (Ubiquinone-8) (EC 1.6.99.6), encoded by CGL_RS12605.
- H+ + NADPH + Ubiquinone-8 + 1.25274e-05 Pseudo-metabolite representing the preotein pool => NADP+ + Ubiquinol-8 in the cytosol. NADPH Quinone Reductase (Ubiquinone-8) (EC 1.6.99.6), encoded by CGL_RS14970.
- H+ + NADPH + Ubiquinone-8 + 1.14699e-05 Pseudo-metabolite representing the preotein pool => NADP+ + Ubiquinol-8 in the cytosol. NADPH Quinone Reductase (Ubiquinone-8) (EC 1.6.99.6), encoded by CGL_RS01055.
- H+ + Menaquinone 8 + NADPH + 1.2391e-05 Pseudo-metabolite representing the preotein pool => Menaquinol 8 + NADP+ in the cytosol. NADPH Quinone Reductase (Menaquinone-8) (EC 1.6.99.6), encoded by CGL_RS12605.
- H+ + Menaquinone 8 + NADPH + 1.25274e-05 Pseudo-metabolite representing the preotein pool => Menaquinol 8 + NADP+ in the cytosol. NADPH Quinone Reductase (Menaquinone-8) (EC 1.6.99.6), encoded by CGL_RS14970.
- H+ + Menaquinone 8 + NADPH + 1.14699e-05 Pseudo-metabolite representing the preotein pool => Menaquinol 8 + NADP+ in the cytosol. NADPH Quinone Reductase (Menaquinone-8) (EC 1.6.99.6), encoded by CGL_RS01055.
- 2-Demethylmenaquinone 8 + H+ + NADPH + 1.2391e-05 Pseudo-metabolite representing the preotein pool => 2-Demethylmenaquinol 8 + NADP+ in the cytosol. NADPH Quinone Reductase (2-Demethylmenaquinone-8) (EC 1.6.99.6), encoded by CGL_RS12605.
- 2-Demethylmenaquinone 8 + H+ + NADPH + 1.25274e-05 Pseudo-metabolite representing the preotein pool => 2-Demethylmenaquinol 8 + NADP+ in the cytosol. NADPH Quinone Reductase (2-Demethylmenaquinone-8) (EC 1.6.99.6), encoded by CGL_RS14970.
- 2-Demethylmenaquinone 8 + H+ + NADPH + 1.14699e-05 Pseudo-metabolite representing the preotein pool => 2-Demethylmenaquinol 8 + NADP+ in the cytosol. NADPH Quinone Reductase (2-Demethylmenaquinone-8) (EC 1.6.99.6), encoded by CGL_RS01055.
- meso-2,6-Diaminoheptanedioate + H+ + 0.000716432 Pseudo-metabolite representing the preotein pool => CO2 + L-Lysine in the cytosol. diaminopimelate decarboxylase (EC 4.1.1.20), encoded by Cgl2135.
- H2O + Succinyl-CoA + 2,3,4,5-Tetrahydrodipicolinate + 1.31208e-06 Pseudo-metabolite representing the preotein pool => CoA + N-Succinyl-2-L-amino-6-oxoheptanedioate in the cytosol. tetrahydrodipicolinate succinylase, encoded by CGL_RS05530.
- L-Arginine + ATP + tRNA(Arg) => AMP + L-Arginyl-tRNA(Arg) + Diphosphate in the cytosol. Arginyl-tRNA synthetase, encoded by cgtRNA_3537.
- L-Arginine + ATP + tRNA(Arg) => AMP + L-Arginyl-tRNA(Arg) + Diphosphate in the cytosol. Arginyl-tRNA synthetase, encoded by cgtRNA_3549.
- L-Arginine + ATP + tRNA(Arg) => AMP + L-Arginyl-tRNA(Arg) + Diphosphate in the cytosol. Arginyl-tRNA synthetase, encoded by cgtRNA_3552.
- L-Arginine + ATP + tRNA(Arg) => AMP + L-Arginyl-tRNA(Arg) + Diphosphate in the cytosol. Arginyl-tRNA synthetase, encoded by cgtRNA_3575.
- L-Asparagine + ATP + tRNA(Asn) => AMP + L-Asparaginyl-tRNA(Asn) + Diphosphate in the cytosol. Asparaginyl-tRNA synthetase (EC 6.1.1.22), encoded by cgtRNA_3572.
- ATP + L-Isoleucine + tRNA(Ile) => AMP + L-Isoleucyl-tRNA(Ile) + Diphosphate in the cytosol. Isoleucyl-tRNA synthetase (EC 6.1.1.5), encoded by cgtRNA_2531.
- ATP + L-Leucine + tRNA(Leu) => AMP + L-Leucyl-tRNA(Leu) + Diphosphate in the cytosol. Leucyl-tRNA synthetase (EC 6.1.1.4), encoded by cgtRNA_3551.
- ATP + L-Leucine + tRNA(Leu) => AMP + L-Leucyl-tRNA(Leu) + Diphosphate in the cytosol. Leucyl-tRNA synthetase (EC 6.1.1.4), encoded by cgtRNA_3558.
- ATP + L-Leucine + tRNA(Leu) => AMP + L-Leucyl-tRNA(Leu) + Diphosphate in the cytosol. Leucyl-tRNA synthetase (EC 6.1.1.4), encoded by cgtRNA_3560.
- ATP + L-Leucine + tRNA(Leu) => AMP + L-Leucyl-tRNA(Leu) + Diphosphate in the cytosol. Leucyl-tRNA synthetase (EC 6.1.1.4), encoded by cgtRNA_3561.
- ATP + L-Leucine + tRNA(Leu) => AMP + L-Leucyl-tRNA(Leu) + Diphosphate in the cytosol. Leucyl-tRNA synthetase (EC 6.1.1.4), encoded by cgtRNA_3579.
- ATP + L-Threonine + tRNA(Thr) => AMP + Diphosphate + L-Threonyl-tRNA(Thr) in the cytosol. Threonyl-tRNA synthetase (EC 6.1.1.3), encoded by cgtRNA_3543.
- ATP + L-Threonine + tRNA(Thr) => AMP + Diphosphate + L-Threonyl-tRNA(Thr) in the cytosol. Threonyl-tRNA synthetase (EC 6.1.1.3), encoded by cgtRNA_3544.
- ATP + L-Threonine + tRNA(Thr) => AMP + Diphosphate + L-Threonyl-tRNA(Thr) in the cytosol. Threonyl-tRNA synthetase (EC 6.1.1.3), encoded by cgtRNA_3586.
- L-Threonine + 0.000271133 Pseudo-metabolite representing the preotein pool => 2-Oxobutanoate + Ammonium in the cytosol. L-threonine deaminase (EC 4.3.1.19), encoded by ilvA.
- L-Arabinose + 1.86508e-05 Pseudo-metabolite representing the preotein pool => rbl-L in the cytosol. L-arabinose isomerase (EC 5.3.1.4), encoded by CGL_RS05100.
- rbl-L + 1.86508e-05 Pseudo-metabolite representing the preotein pool => L-Arabinose in the cytosol. ARAI_reverse_num1, encoded by CGL_RS05100.
- L-Arabinose + 0.000101885 Pseudo-metabolite representing the preotein pool => rbl-L in the cytosol. L-arabinose isomerase (EC 5.3.1.4), encoded by CGL_RS14975.
- rbl-L + 0.000101885 Pseudo-metabolite representing the preotein pool => L-Arabinose in the cytosol. ARAI_reverse_num2, encoded by CGL_RS14975.
- Hydroxypyruvate => 2-Hydroxy-3-oxopropanoate in the cytosol. hydroxypyruvate isomerase (EC 5.3.1.22), encoded by CGL_RS10465.
- 2-Hydroxy-3-oxopropanoate => Hydroxypyruvate in the cytosol. HPYRI_reverse_num1, encoded by CGL_RS10465.
- Hydroxypyruvate => 2-Hydroxy-3-oxopropanoate in the cytosol. hydroxypyruvate isomerase (EC 5.3.1.22), encoded by CGL_RS12250.
- 2-Hydroxy-3-oxopropanoate => Hydroxypyruvate in the cytosol. HPYRI_reverse_num2, encoded by CGL_RS12250.
- 2-Methylcitrate => cis-2-Methylaconitate + H2O in the cytosol. 2-methylcitrate dehydratase (EC 4.2.1.79), encoded by Cgl0657.
- cis-2-Methylaconitate + H2O => 2-Methylcitrate in the cytosol. MCITD_reverse_num1, encoded by Cgl0657.
- 2-Methylcitrate => cis-2-Methylaconitate + H2O in the cytosol. 2-methylcitrate dehydratase (EC 4.2.1.79), encoded by prpD.
- cis-2-Methylaconitate + H2O => 2-Methylcitrate in the cytosol. MCITD_reverse_num2, encoded by prpD.
- 2-Methylcitrate => cis-2-Methylaconitate + H2O in the cytosol. 2-methylcitrate dehydratase (EC 4.2.1.79), encoded by CGL_RS12610.
- cis-2-Methylaconitate + H2O => 2-Methylcitrate in the cytosol. MCITD_reverse_num3, encoded by CGL_RS12610.
- 3-Dehydroshikimate + H+ + NADPH + 6.59052e-05 Pseudo-metabolite representing the preotein pool => NADP+ + Shikimate in the cytosol. shikimate dehydrogenase (EC 1.1.1.25), encoded by CGL_RS05650.
- NADP+ + Shikimate + 6.59052e-05 Pseudo-metabolite representing the preotein pool => 3-Dehydroshikimate + H+ + NADPH in the cytosol. SHK3Dr_reverse_num1, encoded by CGL_RS05650.
- 3-Dehydroshikimate + H+ + NADPH + 6.68971e-05 Pseudo-metabolite representing the preotein pool => NADP+ + Shikimate in the cytosol. shikimate dehydrogenase (EC 1.1.1.25), encoded by CGL_RS08145.
- NADP+ + Shikimate + 6.68971e-05 Pseudo-metabolite representing the preotein pool => 3-Dehydroshikimate + H+ + NADPH in the cytosol. SHK3Dr_reverse_num2, encoded by CGL_RS08145.